Aflatoxin biosynthesis in Chlamydia psittaci Mat116
Subsystem of Path2Models BMID000000142561, a genome-scale metabolic model of Chlamydia psittaci Mat116. It holds 1 reaction and 4 genes.
The model assigns no subsystems; reactions are grouped by the KEGG pathway of their KEGG reaction, so a group may be only a fragment of its pathway. Arrows are two-way because the pipeline did not curate directions.

- H(+) + malonyl-CoA(5-) + ADP + phosphate ⇌ acetyl-CoA(4-) + ATP + bicarbonate in the intracellular. Acetyl-CoA:carbon-dioxide ligase (ADP-forming) (EC 6.4.1.2), encoded by AO9_01815 or AO9_01975 or AO9_02880 or AO9_02885.